One subsystem of Rhodopseudomonas palustris CGA009 (ModelSEED/ProjectNotebooks), a genome-scale metabolic model of Rhodopseudomonas palustris CGA009: 18 reactions and 15 genes.
The model file names no subsystems; reactions are grouped by the subsystem or pathway that their identifiers have in BiGG, VMH, KEGG or MetaCyc, so a group may be only a fragment of its pathway.

reaction | equation | compartment | EC | gene rule | PMID
2-Dehydro-3-deoxy-D-octonate-8-phosphate | D-Arabinose5-phosphate + Phosphoenolpyruvate + H2O => 3-Deoxy-D-manno-octulosonate8-phosphate + Phosphate + H+ | cytosol | 2.5.1.55, 4.1.2.16 | peg_2863 | -
3-Deoxy-D-manno-octulosonate-8-phosphate 8-phosphohydrolase | 3-Deoxy-D-manno-octulosonate8-phosphate + H2O => KDO + Phosphate + H+ | cytosol | 3.1.3.45 | GAP | -
CTP:3-deoxy-D-manno-octulosonate cytidylyltransferase | KDO + CTP => CMP-KDO + PPi | cytosol | 2.7.7.38 | peg_3675 | -
3-deoxy-D-manno-octulosonic acid transferase | Lipid IV(A) + CMP-KDO <=> CMP + KDO-lipid IV(A) | cytosol | 2.4.99.12 | peg_1153 | -
3-deoxy-D-manno-octulosonic acid transferase | KDO-lipid IV(A) + CMP-KDO <=> CMP + kdo2-lipid iva | cytosol | 2.4.99.13 | peg_1153 | -
Endotoxin Synthesis (lauroyl transferase) | kdo2-lipid iva + Dodecanoyl-ACP => Lauroyl-KDO2-lipid IV(A) + ACP | cytosol | 2.3.1.-, 2.3.1.241 | peg_2005 | -
Endotoxin Synthesis (myristoyl transferase) | Myristoyl-ACP + Lauroyl-KDO2-lipid IV(A) => kdo2-lipid a + ACP | cytosol | 2.3.1.- | INITIAL | -
(R)-3-Hydroxytetradecanoly-[acyl-carrier-protein]:UDP-N-acetyl- | HMA + UDP-N-acetylglucosamine => UDP-3-O-(beta-hydroxymyristoyl)-N-acetylglucosamine + ACP | cytosol | 2.3.1.129 | peg_2895 | -
UDP-3-O-acetylglucosamine deacetylase | UDP-3-O-(beta-hydroxymyristoyl)-N-acetylglucosamine + H2O <=> UDP-3-O-(beta-hydroxymyristoyl)-D-glucosamine + Acetate | cytosol | 3.5.1.108 | peg_3502 | -
UDP-3-O-(3-hydroxymyristoyl)glucosamine acyltransferase | UDP-3-O-(beta-hydroxymyristoyl)-D-glucosamine + HMA => UDP-2,3-bis(3-hydroxytetradecanoyl)glucosamine + H+ + ACP | cytosol | 2.3.1.191 | peg_2897 | -
UDP-2,3-bis(3-hydroxytetradecanoyl)glucosamine diphosphatase | H2O + UDP-2,3-bis(3-hydroxytetradecanoyl)glucosamine => UMP + Lipid X | cytosol | 3.6.1.54 | INITIAL | -
UDP-2,3-bis(3-hydroxytetradecanoyl)-beta-D-glucosamine:2,3-bis-(3- | UDP-2,3-bis(3-hydroxytetradecanoyl)glucosamine + Lipid X <=> Lipid A disaccharide + UDP | cytosol | 2.4.1.182 | peg_2893 | -
ATP:2,3,2',3'-tetrakis(3-hydroxytetradecanoyl)-D-glucosaminyl-beta- | Lipid A disaccharide + ATP <=> Lipid IV(A) + ADP | cytosol | 2.7.1.130 | peg_1154 | -
sedoheptulose 7-phosphate isomerase | Sedoheptulose7-phosphate <=> D-Glycero-D-manno-heptose7-phosphate | cytosol | 5.3.1.28 | peg_3967 | -
D-glycero-D-manno-heptose 7-phosphate kinase | D-Glycero-D-manno-heptose7-phosphate + ATP <=> D-Glycero-D-manno-heptose1-7-bisphosphate + ADP | cytosol | 2.7.1.167 | peg_3964 | -
D-glycero-D-manno-heptose 1,7-bisphosphate phosphatase | D-Glycero-D-manno-heptose1-7-bisphosphate + H2O => Phosphate + D-Glycero-D-manno-heptose1-phosphate + H+ | cytosol | 3.1.3.82 | peg_3968 | -
D-glycero-D-manno-hepose 1-phosphate adenyltransferase | ATP + D-Glycero-D-manno-heptose1-phosphate <=> ADP-D-glycero-D-manno-heptose + PPi | cytosol | 2.7.7.70 | peg_3964 | -
ADP-D-glycero-D-manno-heptose 6-epimerase | ADP-D-glycero-D-manno-heptose <=> ADP-L-glycero-D-manno-heptose | cytosol | 5.1.3.20 | peg_3965 | -

Subsystem: Lipopolysaccharide biosynthesis